One subsystem of AGORA2 Staphylococcus aureus M0154, a genome-scale metabolic model of Staphylococcus aureus M0154, version 2.01: 11 reactions and 10 genes.

reaction | equation | compartment | EC | gene rule | PMID
acyl-carrier protein synthase | apoprotein + CoA → acyl carrier protein + H+ + adenosine 3,5-bismonophosphate(4-) | cytosol | 2.7.8.7 | UG7_RS04960 | -
3-methyl-2-oxobutanoate hydroxymethyltransferase | 3-methyl-2-oxobutanoate + H2O + 5,10-Methylenetetrahydrofolate → 2-Dehydropantoate + 5,6,7,8-Tetrahydrofolate | cytosol | 2.1.2.11 | 1158512.3.2534.peg | -
2-dehydropantoate 2-reductase | 2-Dehydropantoate + H+ + NADPH → NADP+ + (R)-Pantoate | cytosol | 1.1.1.169 | 1158512.3.2380.peg or 1158512.3.2535.peg | -
pantothenate synthase | beta-alanine + ATP + (R)-Pantoate → AMP + H+ + (R)-Pantothenate + Diphosphate | cytosol | 6.3.2.1 | 1158512.3.2533.peg | -
Pantothenate Kinase | ATP + (R)-Pantothenate → D-4-Phosphopantothenate + ADP + H+ | cytosol | 2.7.1.33 | 1158512.3.2072_8.peg | -
Phosphopantothenate-Cysteine Ligase | D-4-Phosphopantothenate + ATP + L-cysteine → N-((R)-4-Phosphopantothenoyl)-L-cysteine + AMP + H+ + Diphosphate | cytosol | 6.3.2.-, 6.3.2.5 | UG7_RS13970 | -
Phosphopantothenoylcysteine Decarboxylase | N-((R)-4-Phosphopantothenoyl)-L-cysteine + H+ → CO2 + Pantetheine 4-phosphate | cytosol | 4.1.1.36 | 1158512.3.1136.peg | -
Phosphopantetheine Adenylyltransferase (Ec 2.7.7.3) | ATP + H+ + Pantetheine 4-phosphate → Dephospho-CoA + Diphosphate | cytosol | - | 1158512.3.1045_15.peg | -
Dephospho Coenzyme A Kinase | ATP + Dephospho-CoA → ADP + CoA + H+ | cytosol | 2.7.1.24 | 1158512.3.1615_12.peg | -
ATP:Pantothenate 4-Phosphotransferase | ATP + pantetheine ⇌ ADP + H+ + Pantetheine 4-phosphate | cytosol | 2.7.1.33 | 1158512.3.2072_8.peg | -
(R)-4-Phosphopantothenate:L-Cysteine Ligase Ec:6.3.2.5 | D-4-Phosphopantothenate + CTP + L-cysteine → N-((R)-4-Phosphopantothenoyl)-L-cysteine + CMP + H+ + Diphosphate | cytosol | 6.3.2.5 | 1158512.3.1136.peg | -

Genes: UG7_RS04960, 1158512.3.1615_12.peg, 1158512.3.2380.peg, 1158512.3.2535.peg, 1158512.3.2534.peg, 1158512.3.2533.peg, 1158512.3.2072_8.peg, 1158512.3.1136.peg, UG7_RS13970, 1158512.3.1045_15.peg

Subsystem: CoA synthesis